One subsystem of AGORA2 Shigella flexneri K 272, a genome-scale metabolic model of Shigella flexneri K 272, version 2.01: 10 reactions and 13 genes.

1. Acetyl Coenzyme A C-Acetyltransferase, EC 2.3.1.9
   2 Acetyl-CoA <=> Acetoacetyl-CoA + Coenzyme A  (cytosol)
   Genes: (SFK272_RS15145 or SFK272_RS21150) or (SFK272_RS16345 or SFK272_RS15145 or SFK272_RS21150)

2. anthranilate synthase, EC 4.1.3.27
   chorismate + L-glutamine => anthranilate + L-glutamate + proton + Pyruvate  (cytosol)
   Genes: 766148.3.1875_2_5.peg or 766148.3.1876_1.peg

3. anthranilate phosphoribosyltransferase, EC 2.4.2.18
   anthranilate + 5-Phospho-alpha-D-ribose 1-diphosphate => Diphosphate + N-(5-Phospho-D-ribosyl)anthranilate  (cytosol)
   Genes: 766148.3.1875_2_5.peg

4. phosphoribosylanthranilate isomerase, EC 5.3.1.24
   N-(5-Phospho-D-ribosyl)anthranilate <=> 1-(2-Carboxyphenylamino)-1-deoxy-D-ribulose 5-phosphate  (cytosol)
   Genes: 766148.3.1874_9_6.peg

5. indole-3-glycerol-phosphate synthase, EC 4.1.1.48
   1-(2-Carboxyphenylamino)-1-deoxy-D-ribulose 5-phosphate + proton => C-(3-Indolyl)-glycerol 3-phosphate + Carbon dioxide + Water  (cytosol)
   Genes: 766148.3.1874_9_6.peg

6. tryptophan synthase (indoleglycerol phosphate), EC 4.2.1.20
   C-(3-Indolyl)-glycerol 3-phosphate + L-serine => Glyceraldehyde 3-phosphate + Water + L-tryptophan  (cytosol)
   Genes: 766148.3.1872_10.peg or 766148.3.1873_11.peg

7. (1S,2R)-1-C-(indol-3-yl)glycerol 3-phosphate, EC 4.2.1.20
   C-(3-Indolyl)-glycerol 3-phosphate <=> Glyceraldehyde 3-phosphate + Indole  (cytosol)
   Genes: SFK272_RS09040 and SFK272_RS09035

8. tryptophan synthase (indole), EC 4.2.1.122, 4.2.1.20
   Indole + L-serine => Water + L-tryptophan  (cytosol)
   Genes: SFK272_RS09035 and SFK272_RS09040

9. Tryptophanase (L-tryptophan) irreversible
   Water + L-tryptophan => Indole + Ammonium + Pyruvate  (cytosol)
   Genes: SFK272_RS22015

10. anthranilate synthase 2, EC 4.1.3.27
   chorismate + Ammonium => anthranilate + Water + proton + Pyruvate  (cytosol)
   Genes: SFK272_RS09050 and SFK272_RS09055

Genes: SFK272_RS15145, SFK272_RS21150, SFK272_RS16345, 766148.3.1875_2_5.peg, 766148.3.1876_1.peg, SFK272_RS09050, SFK272_RS09055, 766148.3.1874_9_6.peg, SFK272_RS22015, 766148.3.1872_10.peg, 766148.3.1873_11.peg, SFK272_RS09035, SFK272_RS09040

Subsystem: Tryptophan metabolism